AGORA2 Acinetobacter baumannii IS 123: Pyruvate metabolism
Organism: Acinetobacter baumannii IS 123
18 reactions and 23 genes.

1. aldehyde dehydrogenase (aminoacetaldehyde, nad[c]) (AACGLYDH), EC 1.2.1.3
   Aminoacetaldehyde + H2O + NAD+ ⇌ Glycine + 2 H+ + NADH  (cytosol)
   Genes: ACINIS123_RS11630 or ACINIS123_RS22530 or ACINIS123_RS16920 or ACINIS123_RS10365

2. acetate kinase (ACKr), EC 2.7.2.1
   Acetate + ATP ⇌ Acetyl phosphate + ADP  (cytosol)
   Genes: ACINIS123_RS07950

3. phosphotransacetylase (PTAr), EC 2.3.1.8
   Acetyl-CoA + phosphate ⇌ Acetyl phosphate + CoA  (cytosol)
   Genes: ACINIS123_RS07945

4. 2-Oxogluterate synthase (AKGS), EC 1.2.4.2, 1.8.1.4, 2.3.1.61
   CO2 + NADH + Succinyl-CoA → 2-Oxoglutarate + CoA + NAD+  (cytosol)
   Genes: ACINIS123_RS12405 or ACINIS123_RS12395 or ACINIS123_RS12400

5. alcohol dehydrogenase (glycerol) (ALCD19), EC 1.1.1.1
   D-Glyceraldehyde + H+ + NADH ⇌ Glycerol + NAD+  (cytosol)
   Genes: ACINIS123_RS12475 or ACINIS123_RS16125 or ACINIS123_RS07405 or ACINIS123_RS22515 or ACINIS123_RS22255

6. L-Lactate dehydrogenase, irreversible (L_LACD)
   2 Ferricytochrome c + L-lactate → 2 Ferrocytochrome C + 2 H+ + Pyruvate  (cytosol)
   Genes: ACINIS123_RS19545

7. D-Lactate Dehydrogenase (LDH_D), EC 1.1.1.28
   D-lactate + NAD+ ⇌ H+ + NADH + Pyruvate  (cytosol)
   Genes: ACINIS123_RS19550

8. pyruvate decarboxylase (PYRDC), EC 4.1.1.1
   H+ + Pyruvate → Acetaldehyde + CO2  (cytosol)
   Genes: ACINIS123_RS10375

9. acetaldehyde dehydrogenase (acetylating) (ACALD), EC 1.2.1.10
   Acetaldehyde + CoA + NAD+ ⇌ Acetyl-CoA + H+ + NADH  (cytosol)

10. Acetyl-CoA:carbon-dioxide ligase (ADP-forming) (ACCOACL), EC 6.4.1.2
   Acetyl-CoA + Carboxybiotin-carboxyl-carrier protein → Holocarboxylase (biotin covalent bound to Lys residue of apoC) + Malonyl-CoA  (cytosol)
   Genes: ACINIS123_RS08620 and ACINIS123_RS13545

11. L-Lactate dehydrogenase (ubiquinone) (L_LACD2), EC 1.1.2.3
   L-lactate + Ubiquinone-8 → Pyruvate + Ubiquinol-8  (cytosol)
   Genes: ACINIS123_RS19545

12. L-Lactate dehydrogenase (menaquinone) (L_LACD3), EC 1.1.2.3
   L-lactate + Menaquinone 8 → Menaquinol 8 + Pyruvate  (cytosol)
   Genes: ACINIS123_RS19545

13. Malic Enzyme (NADP) (ME2), EC 1.1.1.40
   L-malate + NADP+ → CO2 + NADPH + Pyruvate  (cytosol)
   Genes: ACINIS123_RS23690

14. phosphoenolpyruvate carboxylase, reversible (PPCr), EC 4.1.1.31
   H+ + Oxaloacetate + phosphate ⇌ CO2 + H2O + Phosphoenolpyruvate  (cytosol)
   Genes: ACINIS123_RS05380

15. D-Lactate dehydrogenase irreversible (D_LACD), EC 1.1.2.4, 1.1.2.5
   2 Ferricytochrome c + D-lactate → 2 Ferrocytochrome C + 2 H+ + Pyruvate  (cytosol)
   Genes: ACINIS123_RS19550

16. Hydroxyacylglutathione Hydrolase (GLYOX), EC 3.1.2.6
   H2O + (R)-S-lactoylglutathionate(1-) → Reduced glutathione + H+ + D-lactate  (cytosol)
   Genes: ACINIS123_RS22985

17. Lactoylglutathione Lyase (LGTHL), EC 4.4.1.5
   Reduced glutathione + methylglyoxal → (R)-S-lactoylglutathionate(1-)  (cytosol)
   Genes: ACINIS123_RS10485

18. D-lactate dehydrogenase (LDH_D2), EC 1.1.2.4
   D-lactate + Ubiquinone-8 → Pyruvate + Ubiquinol-8  (cytosol)
   Genes: ACINIS123_RS19550